One subsystem of EMBL GEMs Variovorax paradoxus 110B, a genome-scale metabolic model of Variovorax paradoxus 110B: 15 reactions and 19 genes.
The model file names no subsystems; reactions are grouped by the subsystem or pathway that their identifiers have in BiGG, VMH, KEGG or MetaCyc, so a group may be only a fragment of its pathway.

reaction | equation | compartment | EC | gene rule | PMID
Adenosylhomocysteinase | S-Adenosyl-L-homocysteine + H2O <=> Adenosine + L-Homocysteine | cytosol | 3.3.1.1 | ahcY | -
Methionine synthase | 5-Methyltetrahydrofolate + L-Homocysteine => H+ + L-Methionine + 5,6,7,8-Tetrahydrofolate | cytosol | 2.1.1.13 | WP_019652028.1 or WP_020723181.1 or metH | -
Methionine adenosyltransferase | ATP + H2O + L-Methionine => S-Adenosyl-L-methionine + Phosphate + Diphosphate | cytosol | 2.5.1.6 | metK | -
Methionine oxidation (spontaneous) | Hydrogen peroxide + L-Methionine => H2O + L-Methionine Sulfoxide | cytosol | - | none (spontaneous) | -
L-methionine-S-oxide reductase | L-Methionine Sulfoxide + Reduced thioredoxin => H2O + L-Methionine + Oxidized thioredoxin | cytosol | 1.8.4.14 | WP_019654858.1 or (msrA and trxA) or (msrA and WP_026346507.1) | -
Methionine oxidation 2 (spontaneous) | Hydrogen peroxide + L-Methionine => H2O + L-methionine-R-sulfoxide | cytosol | - | none (spontaneous) | -
L-methionine-R-sulfoxide reductase | L-methionine-R-sulfoxide + Reduced thioredoxin => H2O + L-Methionine + Oxidized thioredoxin | cytosol | 1.8.4.14 | WP_019654858.1 or (WP_019652542.1 and trxA) or (WP_019652542.1 and WP_026346507.1) | -
METS | 5-Methyltetrahydrofolate + L-Homocysteine => L-Methionine + 5,6,7,8-Tetrahydrofolate | cytosol | 2.1.1.13 | WP_019652028.1 or WP_020723181.1 or metH | -
S-adenosylhomocysteine nucleosidase | S-Adenosyl-L-homocysteine + H2O => Adenine + S-Ribosyl-L-homocysteine | cytosol | 3.2.2.9 | WP_019655569.1 or WP_026346164.1 | -
Homoserine O trans acetylase | Acetyl-CoA + L-Homoserine <=> Coenzyme A + O Acetyl L homoserine | cytosol | 2.3.1.31 | WP_019655759.1 or WP_019655856.1 or (metX and metW) | -
O acetylhomoserine  thiol  lyase | Hydrogen sulfide + O Acetyl L homoserine => Acetate + H+ + L-Homocysteine | cytosol | 2.5.1.49 | WP_019652900.1 or WP_019655759.1 | -
Homoserine O-succinyltransferase | L-Homoserine + Succinyl-CoA => Coenzyme A + O-Succinyl-L-homoserine | cytosol | 2.3.1.46 | - | -
O-succinylhomoserine lyase (L-cysteine) | L-Cysteine + O-Succinyl-L-homoserine => L-Cystathionine + H+ + Succinate | cytosol | 2.5.1.48 | WP_019655759.1 | -
Cystathionine b-lyase | L-Cystathionine + H2O => L-Homocysteine + Ammonium + Pyruvate | cytosol | 4.4.1.8 | WP_019653103.1 or WP_019655759.1 or WP_019656959.1 | -
O-succinylhomoserine lyase (H2S) | Hydrogen sulfide + O-Succinyl-L-homoserine => H+ + L-Homocysteine + Succinate | cytosol | 2.5.1.48 | WP_019655759.1 | -

Subsystem: Methionine Metabolism